Path2Models BMID000000140264: Aflatoxin biosynthesis
Organism: Escherichia coli O1:K1 / APEC
1 reaction and 4 genes.
The model assigns no subsystems; reactions are grouped by the KEGG pathway of their KEGG reaction, so a group may be only a fragment of its pathway. Arrows are two-way because the pipeline did not curate directions.

1. Acetyl-CoA:carbon-dioxide ligase (ADP-forming) (MNXR358_i), EC 6.4.1.2
   H(+) + malonyl-CoA(5-) + ADP + phosphate ⇌ acetyl-CoA(4-) + ATP + bicarbonate  (intracellular)
   Genes: APECO1_1802 or APECO1_3190 or APECO1_3191 or APECO1_4248